One subsystem of lane122s000525_bin.1.p (franciscozorrilla/soil_auxo), a genome-scale metabolic model of an organism or community that the file does not name: 6 reactions and 6 genes.
The model file names no subsystems; reactions are grouped by the subsystem or pathway that their identifiers have in BiGG, VMH, KEGG or MetaCyc, so a group may be only a fragment of its pathway.

reaction | equation | compartment | EC | gene rule | PMID
Acyl CoA dehydrogenase  2 methylbutnoyl CoA | 2 2-Methylbutanoyl-CoA + O2 → 2 Trans-2-Methylbut-2-enoyl-CoA + 2 H2O | cytosol | 1.3.99.2 | NODE_5_length_218423_cov_176_069065_28 | -
Enoyl CoA hydratase  bacterial | 2-Methylprop-2-enoyl-CoA + H2O + H+ ⇌ S 3 Hydroxyisobutyryl CoA C25H38N7O18P3S | cytosol | 4.2.1.17 | NODE_2_length_1021129_cov_171_744658_22 or NODE_2_length_1021129_cov_171_744658_31 | -
3 hydroxyacyl CoA dehydrogenase  acetoacetyl CoA | Acetoacetyl-CoA + H+ + Nicotinamide adenine dinucleotide - reduced ⇌ S 3 Hydroxybutyryl CoA + Nicotinamide adenine dinucleotide | cytosol | 1.1.1.35 | NODE_2_length_1021129_cov_171_744658_23 | -
3 hydroxyacyl CoA dehydratase  3 hydroxybutanoyl CoA | S 3 Hydroxybutyryl CoA ⇌ Crotonoyl-CoA + H2O | cytosol | 4.2.1.150, 4.2.1.17, 4.2.1.55 | NODE_2_length_1021129_cov_171_744658_22 or NODE_2_length_1021129_cov_171_744658_31 | -
3 hydroxyacyl CoA dehydrogenase | 3-Hydroxy-2-methylpropanoate + Nicotinamide adenine dinucleotide → H+ + S Methylmalonate semialdehyde + Nicotinamide adenine dinucleotide - reduced | cytosol | - | - | -
B-ketoacyl synthetase (n-C14:0) | Acetyl-CoA + 17 H+ + 6 Malonyl CoA + 12 Nicotinamide adenine dinucleotide phosphate - reduced → 6 CO2 + 7 Coenzyme A + 5 H2O + 12 Nicotinamide adenine dinucleotide phosphate + Tetradecanoate (n-C14:0) | cytosol | 2.3.1.41 | NODE_5_length_218423_cov_176_069065_78 or (NODE_2_length_1021129_cov_171_744658_114 and NODE_5_length_218423_cov_176_069065_78) | -

Subsystem: Lipids